# De Novo Triacylglycerol Biosynthesis TG(10:0/i-22:0/i-15:0) (SMP0032372, PW033271)

Organism: Homo sapiens
Category: Metabolite Pathway / Metabolic

## Summary
A triglyceride (TG, triacylglycerol, TAG, or triacylglyceride) is an ester derived from glycerol and three fatty acids. Triglycerides are the main constituents of body fat in humans and other animals, as well as vegetable fat. They are also present in the blood to enable the bidirectional transference of adipose fat and blood glucose from the liver, and are a major component of human skin oils. (Wikipedia) De novo biosynthesis of triglycerides is also known as the phosphatidic acid pathway, and it is mainly associated with the liver and adipose tissue. All membrane-localized enzymes are coloured dark green in the image. First, dihydroxyacetone phosphate (or glycerone phosphate) from glycolysis is used by the cytosolic enzyme glycerol-3-phosphate dehydrogenase [NAD(+)] to synthesize sn-glycerol 3-phosphate. Second, the mitochondrial outer membrane enzyme glycerol-3-phosphate acyltransferase esterifies an acyl-group to the sn-1 position of sn-glycerol 3-phosphate to form 1-acyl-sn-glycerol 3-phosphate (lysophosphatidic acid or LPA). The next three steps are localized to the endoplasmic reticulum membrane. The enzyme 1-acyl-sn-glycerol-3-phosphate acyltransferase converts LPA into phosphatidic acid (1,2-diacyl-sn-glycerol 3-phosphate) by esterifying an acyl-group to the sn-2 position of the glycerol backbone. Next, magnesium-dependent phosphatidate phosphatase catalyzes the conversion of phosphatidic acid into diacylglycerol. Last, the enzyme diacylglycerol O-acyltransferase synthesizes triacylglycerol from diacylglycerol and a fatty acyl-CoA.

## Reactions
1. NADH + Dihydroxyacetone phosphate + Hydrogen Ion => NAD + Glycerol 3-phosphate; enzyme: Glycerol-3-phosphate dehydrogenase [NAD(+)], cytoplasmic (GPD1)
2. Decanoyl-CoA + Glycerol 3-phosphate => Coenzyme A + LPA(10:0/0:0); enzyme: Glycerol-3-phosphate acyltransferase 1, mitochondrial (GPAM)
3. LPA(10:0/0:0) + Isodocosanoyl-CoA => Coenzyme A + PA(10:0/i-22:0); enzyme: 1-acyl-sn-glycerol-3-phosphate acyltransferase alpha (AGPAT1)
4. Water + PA(10:0/i-22:0) => DG(10:0/i-22:0/0:0) + Phosphate; enzyme: Phosphatidate phosphatase LPIN1 (LPIN1)
5. Isopentadecanoyl-CoA + DG(10:0/i-22:0/0:0) => Coenzyme A + TG(10:0/i-22:0/i-15:0); enzyme: Diacylglycerol O-acyltransferase 1 (DGAT1)

## Linked pathways
Glycolysis via Dihydroxyacetone phosphate

## Proteins
Glycerol-3-phosphate acyltransferase 1, mitochondrial (GPAM, Q9HCL2); Glycerol-3-phosphate dehydrogenase [NAD(+)], cytoplasmic (GPD1, P21695); 1-acyl-sn-glycerol-3-phosphate acyltransferase alpha (AGPAT1, Q99943); Diacylglycerol O-acyltransferase 1 (DGAT1, O75907); Phosphatidate phosphatase LPIN1 (LPIN1, Q14693)

## Metabolites
Coenzyme A; DG(10:0/i-22:0/0:0); Decanoyl-CoA; Dihydroxyacetone phosphate; Glycerol 3-phosphate; Hydrogen Ion; Isodocosanoyl-CoA; Isopentadecanoyl-CoA; LPA(10:0/0:0); NAD; NADH; PA(10:0/i-22:0); Phosphate; TG(10:0/i-22:0/i-15:0); Water

## References
PMID 18238778, PMID 21873652, PMID 16214399, PMID 8944226, PMID 24549054, PMID 7772607, PMID 14702039, PMID 17974005